Histidine metabolism in Homo sapiens
Subsystem of Generic genome-scale metabolic model of Homo sapiens (QuantitativeBiology/ai-hackathon-humangem), a genome-scale metabolic model of Homo sapiens. It holds 20 reactions and 43 genes.

reaction | equation | compartment | EC | gene rule | PMID
N-alpha-acetyltransferase 10, NatA catalytic subunit (acetylcarnosine) | acetylcarnosine + CoA + H+ <-> acetyl-CoA + carnosine | cytosol | 2.3.1.255 | NAA10 | 9916263, 11390029, 1127438
very-long-chain 3-oxoacyl-CoA synthase (acetyl-CoA) | acetyl-CoA + S-[2-carboxy-1-(1H-imidazol-4-yl)ethyl]-L-cysteine -> CoA + H+ + N-acetyl-S-[2-carboxy-1-(1H-imidazol-4-yl)ethyl]-L-cysteine | cytosol | 2.3.1.199 | ELOVL1 or ELOVL3 or ELOVL7 or ELOVL2 | 8898873, 11669511
N-acetyl-S-[2-carboxy-1-(1H-imidazol-4-yl)ethyl]-L-cysteine hydrolysis | H2O + N-acetyl-S-[2-carboxy-1-(1H-imidazol-4-yl)ethyl]-L-cysteine <-> acetate + S-[2-carboxy-1-(1H-imidazol-4-yl)ethyl]-L-cysteine | cytosol | 3.5.1.- | SIRT2 or SIRT6 or SIRT1 or SIRT5 or OARD1 or ACY3 or MACROD1 or NAAA or SIRT3 or NTAN1 or MACROD2 or SIRT7 | 11669511, 8898873
S-[2-carboxy-1-(1H-imidazol-4-yl)ethyl]glutathione hydrolysis | 2 H2O + S-[2-carboxy-1-(1H-imidazol-4-yl)ethyl]glutathione <-> glutamate + glycine + S-[2-carboxy-1-(1H-imidazol-4-yl)ethyl]-L-cysteine | cytosol | 3.5.1.- | SIRT6 or SIRT1 or SIRT5 or OARD1 or ACY3 or MACROD1 or SIRT3 or NTAQ1 or NTAN1 or SIRT7 | -
5-Formiminotetrahydrofolate:L-glutamate N-formiminotransferase | 5-formiminotetrahydrofolate + glutamate <-> H+ + N-formimino-L-glutamate + THF | cytosol | 2.1.2.5 | FTCD | 10773664, 13672973, 14697341, 15272307, 7050870, 9677387
S-[2-carboxy-1-(1H-imidazol-4-yl)ethyl]-L-cysteine hydrolysis | H2O + S-[2-carboxy-1-(1H-imidazol-4-yl)ethyl]-L-cysteine -> NH4+ + S-[2-carboxy-1-(1H-imidazol-4-yl)ethyl]-3-thiolactate | cytosol | 3.5.1.- | SIRT2 or SIRT6 or SIRT1 or SIRT5 or OARD1 or ACY3 or NTAQ1 or NTAN1 or SIRT7 | 11669511
Imidazole acetaldehyde:NAD+ oxidoreductase | H2O + imidazole-4-acetaldehyde + NAD+ -> 2 H+ + imidazole-4-acetate + NADH | mitochondria | 1.2.1.4, 1.2.1.5 | ALDH2 or ALDH1B1 or ALDH7A1 | -
L-histidine carboxy-lyase (histamine-forming) | H+ + histidine -> CO2 + histamine | cytosol | 4.1.1.22, 4.1.1.28 | HDC | 11513473, 6778871
S-Adenosyl-L-methionine:histamine N-tele-methyltransferase | histamine + SAM -> H+ + N-methylhistamine + SAH | cytosol | 2.1.1.8 | HNMT | -
N-methylhistamine:oxygen oxidoreductase (deaminating) | H2O + N-methylhistamine + O2 -> H+ + H2O2 + methylimidazole-acetaldehyde + NH3 | cytosol | 1.4.3.4 | AOC1 or MAOB or AOC3 or AOC2 or MAOA | -
3-Methylimidazole acetaldehyde:NAD+ oxidoreductase | H2O + methylimidazole-acetaldehyde + NAD+ -> 2 H+ + methylimidazoleacetic acid + NADH | cytosol | 1.2.1.5 | ALDH3B1 or ALDH3A1 or ALDH3B2 or ALDH1A3 | -
amine oxidase copper containing (histamine) | H2O + histamine + O2 -> H+ + H2O2 + imidazole-4-acetaldehyde + NH3 | cytosol | 1.4.3.21, 1.4.3.22 | AOC1 or AOC3 or AOC2 | -
Imidazole acetaldehyde:NAD+ oxidoreductase | H2O + imidazole-4-acetaldehyde + NAD+ -> 2 H+ + imidazole-4-acetate + NADH | cytosol | 1.2.1.3 | ALDH3A2 or ALDH2 or ALDH1B1 or ALDH9A1 or ALDH7A1 | -
L-histidine ammonia-lyase (urocanate-forming) | histidine -> H+ + NH3 + urocanate | cytosol | 4.3.1.3 | HAL | 9432011
4,5-Dihydro-4-oxo-5-imidazolepropanoate hydro-lyase | H2O + urocanate -> 4-imidazolone-5-propanoate | cytosol | 4.2.1.49 | UROC1 | 14702039
4-imidazolone-5-propanoate amidohydrolase | 4-imidazolone-5-propanoate + H2O -> H+ + N-formimino-L-glutamate | cytosol | 3.5.2.7 | AMDHD1 | 13739526, 13914653
GSH to S-[2-carboxy-1-(1H-imidazol-4-yl)ethyl]glutathione conversion | GSH + urocanate <-> S-[2-carboxy-1-(1H-imidazol-4-yl)ethyl]glutathione | cytosol | 2.5.1.- | ARID4B or UBIAD1 | 11669511
Formation of homocarnosine | 4-aminobutyrate + ATP + histidine -> AMP + H+ + homocarnosine + PPi | cytosol | 6.3.2.11 | CARNS1 | 448355, 487087
Hydrolysis of homocarnosine | H2O + homocarnosine -> 4-aminobutyrate + histidine | cytosol | 3.4.13.18, 3.4.13.20 | CNDP2 or CNDP1 | 2334521, 4026801
Formation of Methyl-Histidine | histidine + SAM <-> H+ + SAH + 3-Methylhistidine | cytosol | 2.1.1.- | - | 21962087